Path2Models BMID000000140501: Vitamin B6 metabolism
Organism: Streptococcus thermophilus (strain CNRZ 1066)
15 reactions and 8 genes.
The model assigns no subsystems; reactions are grouped by the KEGG pathway of their KEGG reaction, so a group may be only a fragment of its pathway. Arrows are two-way because the pipeline did not curate directions.

- H(+) + pyridoxamine 5'-phosphate(1-) + ADP ⇌ ATP + pyridoxaminium(1+) in the intracellular. ATP:pyridoxal 5'-phosphotransferase (EC 2.7.1.35), encoded by str0123 or str1284 or MetaCyc_GHWB_1279_MONOMER.
- H2O + pyridoxamine 5'-phosphate(1-) ⇌ pyridoxaminium(1+) + phosphate in the intracellular. pyridoxamine-5'-phosphate phosphohydrolase (EC 3.1.3.74), encoded by str0123 or str1284.
- H(+) + pyridoxine 5'-phosphate(2-) + ADP ⇌ ATP + pyridoxine in the intracellular. ATP:pyridoxine 5'-phosphotransferase (EC 2.7.1.-, 2.7.1.35), encoded by str0123 or str1284.
- H2O + pyridoxine 5'-phosphate(2-) ⇌ pyridoxine + phosphate in the intracellular. pyridoxine-5'-phosphate phosphohydrolase (EC 3.1.3.74), encoded by str0123 or str1284.
- H2O + pyridoxamine 5'-phosphate(1-) + dioxygen ⇌ NH4(+) + pyridoxal 5'-phosphate + hydrogen peroxide in the intracellular. Pyridoxamine-5'-phosphate:oxygen oxidoreductase (deaminating) (EC 1.4.3.5), no gene assigned.
- H(+) + pyridoxal 5'-phosphate + ADP ⇌ ATP + pyridoxal in the intracellular. ATP:pyridoxal 5'-phosphotransferase (EC 2.7.1.35), encoded by str0123 or str1284 or MetaCyc_GHWB_1279_MONOMER.
- pyridoxal + phosphate ⇌ pyridoxal 5'-phosphate + H2O in the intracellular. pyridoxal-5'-phosphate phosphohydrolase (EC 3.1.3.74), encoded by str0123 or str1284.
- dioxygen + pyridoxine 5'-phosphate(2-) ⇌ pyridoxal 5'-phosphate + hydrogen peroxide in the intracellular. Pyridoxine 5-phosphate:oxygen oxidoreductase (EC 1.4.3.5), no gene assigned.
- 2 H(+) + (2S)-2-amino-3-oxo-4-(phosphonatooxy)butanoate ⇌ 3-ammonio-2-oxopropyl phosphate(1-) + CO(2) in the intracellular. R07406 (EC 1.1.1.262), no gene assigned.
- H(+) + 2 H2O + pyridoxine 5'-phosphate(2-) + phosphate ⇌ 3-ammonio-2-oxopropyl phosphate(1-) + 1-deoxy-D-xylulose 5-phosphate(2-) in the intracellular. pyridoxine 5'-phosphate synthase (EC 2.6.99.2), no gene assigned.
- H2O + 4-(phosphonooxy)-L-threonine ⇌ 4-hydroxy-L-threonine + phosphate in the intracellular. O-Phospho-4-hydroxy-L-threonine phospho-lyase (adding water) (EC 4.2.3.1), encoded by str1878.
- 2-oxoglutarate + 4-(phosphonooxy)-L-threonine ⇌ (R)-3-hydroxy-2-oxo-4-(phosphonatoooxy)butanoate + L-glutamate in the intracellular. O-Phospho-4-hydroxy-L-threonine:2-oxoglutarate aminotransferase (EC 2.6.1.52), encoded by str1529 or MetaCyc_GHWB_1514_MONOMER.
- H(+) + NADH(2-) + (R)-3-hydroxy-2-oxo-4-(phosphonatoooxy)butanoate ⇌ 4-O-phosphonato-D-erythronate(3-) + NAD(+) in the intracellular. 4-phospho-D-erythronate:NAD+ 2-oxidoreductase (EC 1.1.1.290), encoded by MetaCyc_GHWB_1512_MONOMER.
- H2O + D-erythrose 4-phosphate(2-) + NAD(+) ⇌ 2 H(+) + NADH(2-) + 4-O-phosphonato-D-erythronate(3-) in the intracellular. D-erythrose 4-phosphate:NAD+ oxidoreductase (EC 1.2.1.72), encoded by MetaCyc_GHWB_1760_MONOMER.
- 2 H(+) + NADH(2-) + (2S)-2-amino-3-oxo-4-(phosphonatooxy)butanoate ⇌ 4-(phosphonooxy)-L-threonine + NAD(+) in the intracellular. NAD-dependent threonine 4-phosphate dehydrogenase (EC 1.1.1.262), no gene assigned.